Fatty acid biosynthesis in Helicobacter pylori BM012S
Subsystem of 1407463.3 (emmamglass/PATHGENN), a genome-scale metabolic model of Helicobacter pylori BM012S. It holds 39 reactions and 11 genes.
The model file names no subsystems; reactions are grouped by the subsystem or pathway that their identifiers have in BiGG, VMH, KEGG or MetaCyc, so a group may be only a fragment of its pathway.
Identifiers like heb:U063_1395 are KEGG genes, often of other species, which seem to stand in for this genome's matching genes.

1. ACCOACr, EC 6.4.1.2
   Acetyl-CoA + H2CO3 + ATP -> Malonyl-CoA + ADP + Phosphate + H+  (cytosol)
   Genes: heb:U063_1395 or heb:U063_1396 or hps:HPSH_04090 or hpg:HPG27_898

2. FabD, EC 2.3.1.39, 2.3.1.85, 2.3.1.86
   H+ + Malonyl-CoA + ACP <-> Malonyl-acyl-carrierprotein- + CoA  (cytosol)
   Genes: heb:U063_0433

3. 3-oxo-hexanoyl-[acyl-carrier protein] synthase, EC 2.3.1.179, 2.3.1.180, 2.3.1.41
   Butyryl-ACP + Malonyl-acyl-carrierprotein- <-> CO2 + 3-Oxohexanoyl-[acp] + ACP  (cytosol)
   Genes: heb:U063_0865

4. 3-Hydroxyhexanoyl-[Acyl-Carrier Protein] Reductase, EC 1.1.1.100, 2.3.1.85, 2.3.1.86
   NADP + D-3-Hydroxyhexanoyl-[acp] <-> 3-Oxohexanoyl-[acp] + NADPH  (cytosol)
   Genes: pmx:PERMA_1399 or heb:U063_0867

5. 3-oxoacyl-[acyl-carrier-protein] synthase, EC 2.3.1.179, 2.3.1.180, 2.3.1.41
   Myristoyl-ACP + Malonyl-acyl-carrierprotein- <-> CO2 + 3-oxohexadecanoyl-acp + ACP  (cytosol)
   Genes: heb:U063_0865

6. (3R)-3-Hydroxypalmitoyl-[acyl-carrier-protein]:NADP+ oxidoreductase, EC 1.1.1.100, 2.3.1.85, 2.3.1.86
   NADP + 2 H+ + R-3-hydroxypalmitoyl-acyl-carrierprotein- <-> 3-oxohexadecanoyl-acp + NADPH  (cytosol)
   Genes: pmx:PERMA_1399 or heb:U063_0867

7. 3-oxo-decanoyl-[acyl-carrier protein] synthase, EC 2.3.1.179, 2.3.1.180, 2.3.1.41
   Octanoyl-ACP + Malonyl-acyl-carrierprotein- <-> CO2 + 3-oxodecanoyl-acp + ACP  (cytosol)
   Genes: heb:U063_0865

8. (3R)-3-Hydroxydecanoyl-[acyl-carrier-protein]:NADP+ oxidoreductase, EC 1.1.1.100, 2.3.1.85, 2.3.1.86
   NADP + (R)-3-Hydroxydecanoyl-[acyl-carrier protein] <-> 3-oxodecanoyl-acp + NADPH + H+  (cytosol)
   Genes: pmx:PERMA_1399 or heb:U063_0867

9. Beta-Ketoacyl-Acp Synthetase, EC 2.3.1.179, 2.3.1.180, 2.3.1.41
   Dodecanoyl-ACP + Malonyl-acyl-carrierprotein- <-> CO2 + 3-oxotetradecanoyl-acp + ACP  (cytosol)
   Genes: heb:U063_0865

10. 3-Oxo-Meristoyl-[Acyl-Carrier Protein] Reductase, EC 1.1.1.100, 2.3.1.85, 2.3.1.86
   NADP + HMA <-> 3-oxotetradecanoyl-acp + NADPH  (cytosol)
   Genes: pmx:PERMA_1399 or heb:U063_0867

11. 3-oxo-octanoyl-[acyl-carrier protein] synthase, EC 2.3.1.179, 2.3.1.180, 2.3.1.41
   H+ + Hexanoyl-ACP + Malonyl-acyl-carrierprotein- <-> CO2 + 3-oxooctanoyl-acp + ACP  (cytosol)
   Genes: heb:U063_0865

12. (3R)-3-Hydroxyoctanoyl-[acyl-carrier-protein]:NADP+ oxidoreductase, EC 1.1.1.100, 2.3.1.85, 2.3.1.86
   NADP + (R)-3-Hydroxyoctanoyl-[acyl-carrier protein] <-> 3-oxooctanoyl-acp + NADPH + H+  (cytosol)
   Genes: pmx:PERMA_1399 or heb:U063_0867

13. Acetoacetyl-[Acyl-Carrier Protein] Synthase, EC 2.3.1.179, 2.3.1.180, 2.3.1.41
   Acetyl-ACP + Malonyl-acyl-carrierprotein- <-> CO2 + Acetoacetyl-ACP + ACP  (cytosol)
   Genes: heb:U063_0865

14. (3R)-3-Hydroxybutanoyl-[acyl-carrier protein]:NADP+ oxidoreductase, EC 1.1.1.100, 2.3.1.85, 2.3.1.86
   NADP + (R)-3-Hydroxybutanoyl-[acyl-carrier protein] <-> Acetoacetyl-ACP + NADPH  (cytosol)
   Genes: pmx:PERMA_1399 or heb:U063_0867

15. 3-oxo-dodecanoyl-[acyl-carrier protein] synthase, EC 2.3.1.179, 2.3.1.180, 2.3.1.41
   Decanoyl-ACP + Malonyl-acyl-carrierprotein- <-> CO2 + 3-oxododecanoyl-acp + ACP  (cytosol)
   Genes: heb:U063_0865

16. 3-Oxo-Dodecanoyl-[Acyl-Carrier Protein] Reductase, EC 1.1.1.100, 2.3.1.85, 2.3.1.86
   NADP + D-3-Hydroxydodecanoyl-[acp] <-> 3-oxododecanoyl-acp + NADPH  (cytosol)
   Genes: pmx:PERMA_1399 or heb:U063_0867

17. 3-Oxoacyl-[Acyl-Carrier-Protein] Synthase Homolog, EC 2.3.1.-, 2.3.1.179, 2.3.1.41
   H+ + hexadecanoyl-acp + Malonyl-acyl-carrierprotein- <-> 3-Oxostearoyl-[acp] + CO2 + ACP  (cytosol)
   Genes: heb:U063_0865

18. Fatty-Acid Synthase, EC 2.3.1.85, 2.3.1.86, 4.2.1.58
   (R)-3-Hydroxyoctanoyl-[acyl-carrier protein] <-> (2E)-Octenoyl-[acp] + H2O  (cytosol)
   Genes: heb:U063_0081

19. Enoyl-[Acyl-Carrier-Protein] Reductase (Nadph) (N-C8:0), EC 1.3.1.10, 1.3.1.39, 2.3.1.85
   NADPH + H+ + (2E)-Octenoyl-[acp] <-> Octanoyl-ACP + NADP  (cytosol)
   Genes: heb:U063_0535

20. Trans Oct-2-Enoyl-[Acp] Reductase, EC 1.3.1.9, 2.3.1.86
   NAD + Octanoyl-ACP <-> NADH + H+ + (2E)-Octenoyl-[acp]  (cytosol)
   Genes: heb:U063_0535

21. Fatty-Acid Synthase, EC 2.3.1.85, 2.3.1.86, 4.2.1.58
   D-3-Hydroxyhexanoyl-[acp] <-> (2E)-Hexenoyl-[acp] + H2O  (cytosol)
   Genes: heb:U063_0081

22. Enoyl-[Acyl-Carrier-Protein] Reductase (Nadph) (N-C6:0), EC 1.3.1.10, 1.3.1.39, 2.3.1.85
   NADPH + H+ + (2E)-Hexenoyl-[acp] <-> Hexanoyl-ACP + NADP  (cytosol)
   Genes: heb:U063_0535

23. Trans Hex-2-Enoyl-[Acp]-Reductase, EC 1.3.1.9, 2.3.1.86
   NAD + Hexanoyl-ACP <-> NADH + H+ + (2E)-Hexenoyl-[acp]  (cytosol)
   Genes: heb:U063_0535

24. Fatty-Acid Synthase, EC 2.3.1.85, 2.3.1.86, 4.2.1.58
   (R)-3-Hydroxydecanoyl-[acyl-carrier protein] <-> (2E)-Decenoyl-[acp] + H2O + H+  (cytosol)
   Genes: heb:U063_0081

25. 2enoyl-acp reductase (c10:0), EC 1.3.1.9, 2.3.1.86
   Decanoyl-ACP + NAD <-> NADH + 2 H+ + (2E)-Decenoyl-[acp]  (cytosol)
   Genes: heb:U063_0535

26. Enoyl-[Acyl-Carrier-Protein] Reductase (Nadph) (N-C10:0), EC 1.3.1.10, 2.3.1.85
   NADPH + 2 H+ + (2E)-Decenoyl-[acp] <-> NADP + Decanoyl-ACP  (cytosol)
   Genes: heb:U063_0535

27. Crotonoyl-[Acyl-Carrier-Protein] Hydratase, EC 4.2.1.58
   (R)-3-Hydroxybutanoyl-[acyl-carrier protein] <-> But-2-enoyl-[acyl-carrier protein] + H2O  (cytosol)
   Genes: heb:U063_0081

28. 2enoyl-acp reductase (c4:0), EC 1.3.1.9, 2.3.1.86
   Butyryl-ACP + NAD <-> NADH + 2 H+ + But-2-enoyl-[acyl-carrier protein]  (cytosol)
   Genes: heb:U063_0535

29. Enoyl-[Acyl-Carrier-Protein] Reductase (Nadph) (N-C4:0), EC 1.3.1.10
   NADPH + 2 H+ + But-2-enoyl-[acyl-carrier protein] <-> NADP + Butyryl-ACP  (cytosol)
   Genes: heb:U063_0535

30. Fatty-Acid Synthase, EC 2.3.1.85, 2.3.1.86, 4.2.1.58
   D-3-Hydroxydodecanoyl-[acp] <-> (2E)-Dodecenoyl-[acp] + H2O  (cytosol)
   Genes: heb:U063_0081

31. Trans Dodec-2-Enoyl-[Acp] Reductase, EC 1.3.1.9, 2.3.1.86
   Dodecanoyl-ACP + NAD <-> NADH + 2 H+ + (2E)-Dodecenoyl-[acp]  (cytosol)
   Genes: heb:U063_0535

32. Enoyl-[Acyl-Carrier-Protein] Reductase (Nadph) (N-C12:0), EC 1.3.1.10, 1.3.1.39, 2.3.1.85
   NADPH + 2 H+ + (2E)-Dodecenoyl-[acp] <-> NADP + Dodecanoyl-ACP  (cytosol)
   Genes: heb:U063_0535

33. Fatty-Acid Synthase, EC 2.3.1.85, 2.3.1.86, 4.2.1.59
   HMA <-> (2E)-Tetradecenoyl-[acp] + H2O  (cytosol)
   Genes: heb:U063_0081

34. C-acyltransferase(decarboxylating, oxoacyl- and enoyl-reducing), EC 1.3.1.9, 2.3.1.86
   Myristoyl-ACP + NAD <-> NADH + 2 H+ + (2E)-Tetradecenoyl-[acp]  (cytosol)
   Genes: heb:U063_0535

35. C-acyltransferase(decarboxylating, oxoacyl- and enoyl-reducing and, EC 1.3.1.10, 2.3.1.85
   NADP + Myristoyl-ACP <-> NADPH + 2 H+ + (2E)-Tetradecenoyl-[acp]  (cytosol)
   Genes: heb:U063_0535

36. Fatty-Acid Synthase, EC 2.3.1.85, 2.3.1.86, 4.2.1.61
   R-3-hydroxypalmitoyl-acyl-carrierprotein- + 2 H+ <-> (2E)-Hexadecenoyl-[acp] + H2O  (cytosol)
   Genes: heb:U063_0081

37. Hexadecanoyl-[Acyl-Carrier Protein:Malonyl-Coa, EC 1.3.1.10, 2.3.1.85
   NADPH + H+ + (2E)-Hexadecenoyl-[acp] <-> hexadecanoyl-acp + NADP  (cytosol)
   Genes: heb:U063_0535

38. 2enoyl-acp reductase (c16:0), EC 1.3.1.9, 2.3.1.86
   NAD + hexadecanoyl-acp <-> NADH + H+ + (2E)-Hexadecenoyl-[acp]  (cytosol)
   Genes: heb:U063_0535

39. Acyl-Coenzyme A Ligase, EC 6.2.1.3
   Palmitate + ATP + CoA -> Palmitoyl-CoA + PPi + AMP + H+  (cytosol)
   Genes: ful:C4N20_00865

Genes: heb:U063_1395, heb:U063_1396, hps:HPSH_04090, hpg:HPG27_898, heb:U063_0081, heb:U063_0535, pmx:PERMA_1399, heb:U063_0867, heb:U063_0433, ful:C4N20_00865, heb:U063_0865